Glutamate metabolism in an organism or community that the file does not name
Subsystem of NAW_salarecon (opencobra/COBRA.tutorials), a genome-scale metabolic model of an organism or community that the file does not name. It holds 7 reactions and 40 genes.
The model file names no subsystems; reactions are grouped by the subsystem or pathway that their identifiers have in BiGG, VMH, KEGG or MetaCyc, so a group may be only a fragment of its pathway.

- H+ + L-Glutamate => CO2 + 4-Aminobutanoate in the cytosol. Glutamate Decarboxylase (EC 4.1.1.15), encoded by G_106569246 or G_106569274 or G_106569508 or G_106581773 or G_106586218 or G_106590230 or G_106600054.
- H2O + NADP+ + L-Glutamate <=> H+ + NADPH + Ammonium + 2-Oxoglutarate in the cytosol. Glutamate dehydrogenase (NADP) (EC 1.4.1.13, 1.4.1.3, 1.4.1.4), encoded by G_100136402 or G_100136404 or G_100136533 or G_106589416 or G_106599099 or G_106605574 or G_106606089.
- H2O + L-Glutamine => L-Glutamate + Ammonium in the mitochondrion. Glutaminase (mitochondrial) (EC 1.4.1.13, 1.4.7.1, 3.5.1.2, 3.5.1.38, 4.3.3.6, 6.3.4.2, 6.3.5.2, 6.3.5.4, 6.3.5.5), encoded by G_100195141 or G_106561284 or G_106566158 or G_106566711 or G_106570266 or G_106570297 or G_106571444 or G_106571948 or G_106574285 or G_106575215 or G_106581456 or G_106583705 or G_106584221 or G_106586143 or G_106588651 or G_106607850 or G_106613275 or G_106613353.
- NAD+ + L-Glutamate + H2O <=> H+ + NADH + 2-Oxoglutarate + Ammonium in the mitochondrion. Glutamate dehydrogenase, mitochondria (EC 1.4.1.2, 1.4.1.3, 1.4.1.4), encoded by G_100136402 or G_100136404 or G_100136533 or G_106589416 or G_106599099 or G_106605574 or G_106606089.
- 2-Oxoglutarate + 4-Aminobutanoate <=> L-Glutamate + Succinic semialdehyde in the mitochondrion. 4-aminobutyrate transaminase, reversible (mitochondrial) (EC 2.6.1.19), encoded by G_106564456 or G_106591689 or G_106592407 or G_106592516 or G_106602007.
- NAD+ + H2O + Succinic semialdehyde => 2 H+ + NADH + Succinate in the mitochondrion. Succinate-semialdehyde:NAD+ oxidoreductase, mitochondria (EC 1.2.1.16, 1.2.1.24), encoded by G_106605473.
- NAD+ + 2 H2O + 1-Pyrroline-5-carboxylate => H+ + NADH + L-Glutamate in the mitochondrion. 1 pyrroline 5 carboxylate dehydrogenase  mitochondrial (EC 1.2.1.88, 1.5.1.12), encoded by G_106565909 or G_106582961.